One subsystem of S16_minglc_871_04-11-2021 (andreas-wagner-uzh/community-assembly-2022), a genome-scale metabolic model of an organism or community that the file does not name: 5 reactions.
The model file names no subsystems; reactions are grouped by the subsystem or pathway that their identifiers have in BiGG, VMH, KEGG or MetaCyc, so a group may be only a fragment of its pathway.

1. (R)-4-dehydropantoate:NAD+ 4-oxidoreductase
   H2O + NAD + (R)-4-Dehydropantoate <=> NADH + H+ + (R)-3,3-Dimethylmalate  (cytosol)

2. 2-Acetolactate pyruvate-lyase (carboxylating)
   2 Pyruvate => CO2 + ALCTT  (cytosol)

3. 2,3-Dihydroxy-3-methylbutanoate:NADP+ oxidoreductase (isomerizing)
   NADPH + H+ + ALCTT => NADP + 2,3-Dihydroxy-isovalerate  (cytosol)

4. 2,3-Dihydroxy-3-methylbutanoate hydro-lyase
   2,3-Dihydroxy-isovalerate => H2O + 3mob  (cytosol)

5. (R)-4'-Phosphopantothenate:L-cysteine ligase
   ATP + L-Cysteine + 4-phosphopantothenate => PPi + AMP + (R)-4'-Phosphopantothenoyl-L-cysteine  (cytosol)

Subsystem: Pantothenate and CoA biosynthesis